# Microbial metabolism in diverse environments - Leisingera sp. NJS204 (part 1 of 2)
KEGG pathway lej01120
Organism: Leisingera sp. NJS204 (Prokaryotes > Bacteria > Alphaproteobacteria > Leisingera)
The steps and any description are KEGG's general ones. This genome's genes are matched to them by orthology.
Class: Pathway map

Ethylmalonyl pathway (module M00373, complete in this genome)
(1) Acetyl-CoA <=> Acetoacetyl-CoA. 2 Acetyl-CoA <=> CoA + Acetoacetyl-CoA (R00238, EC 2.3.1.9). Catalysed by acetyl-CoA C-acetyltransferase: ETW24_01485, ETW24_02525, ETW24_03975, ETW24_08230, ETW24_18660, ETW24_20655.
(2) Acetoacetyl-CoA <=> (R)-3-Hydroxybutanoyl-CoA. (R)-3-Hydroxybutanoyl-CoA + NADP+ <=> Acetoacetyl-CoA + NADPH + H+ (R01977, EC 1.1.1.36). Catalysed by acetoacetyl-CoA reductase: phbB (ETW24_03970).
(3) (R)-3-Hydroxybutanoyl-CoA <=> Crotonoyl-CoA. (R)-3-Hydroxybutanoyl-CoA <=> Crotonoyl-CoA + H2O (R03027, EC 4.2.1.55). Catalysed by 3-hydroxybutyryl-CoA dehydratase: ETW24_05990.
(4) Crotonoyl-CoA <=> (2S)-Ethylmalonyl-CoA. (2S)-Ethylmalonyl-CoA + NADP+ <=> Crotonoyl-CoA + CO2 + NADPH + H+ (R09291, EC 1.3.1.85). Catalysed by crotonyl-CoA carboxylase/reductase: ccrA (ETW24_04250).
(5) (2S)-Ethylmalonyl-CoA <=> (2R)-Ethylmalonyl-CoA (R09979, EC 5.1.99.1). Catalysed by methylmalonyl-CoA/ethylmalonyl-CoA epimerase: mce (ETW24_06270).
(6) (2R)-Ethylmalonyl-CoA <=> (2S)-Methylsuccinyl-CoA (R09292, EC 5.4.99.63). Catalysed by ethylmalonyl-CoA mutase: ETW24_04235.
(7) (2S)-Methylsuccinyl-CoA <=> 2-Methylfumaryl-CoA. (2S)-Methylsuccinyl-CoA + Electron-transferring flavoprotein <=> 2-Methylfumaryl-CoA + Reduced electron-transferring flavoprotein (R09293, EC 1.3.8.12). Catalysed by (2S)-methylsuccinyl-CoA dehydrogenase: ETW24_00805.
(8) 2-Methylfumaryl-CoA <=> L-erythro-3-Methylmalyl-CoA. L-erythro-3-Methylmalyl-CoA <=> 2-Methylfumaryl-CoA + H2O (R05076, EC 4.2.1.148). Catalysed by 2-methylfumaryl-CoA hydratase: ETW24_04135.
(9) L-erythro-3-Methylmalyl-CoA <=> Propanoyl-CoA + Glyoxylate. Propanoyl-CoA + Glyoxylate <=> L-erythro-3-Methylmalyl-CoA (R00934, EC 4.1.3.24). Catalysed by malyl-CoA/(S)-citramalyl-CoA lyase: ETW24_03080, ETW24_17910.
(10) Glyoxylate <=> L-Malyl-CoA. L-Malyl-CoA <=> Acetyl-CoA + Glyoxylate (R00473, EC 4.1.3.24). Catalysed by malyl-CoA/(S)-citramalyl-CoA lyase: ETW24_03080, ETW24_17910.
(11) L-Malyl-CoA <=> (S)-Malate. L-Malyl-CoA + H2O <=> (S)-Malate + CoA (R10612, EC 3.1.2.30). Catalysed by (3S)-malyl-CoA thioesterase: ETW24_04120.
(12) From the product of step 9: Propanoyl-CoA <=> (S)-Methylmalonyl-CoA. ATP + Propanoyl-CoA + HCO3- <=> ADP + Orthophosphate + (S)-Methylmalonyl-CoA (R01859, EC 6.4.1.3). Catalysed by propionyl-CoA carboxylase alpha subunit: ETW24_07345; propionyl-CoA carboxylase beta subunit: ETW24_07315.
(13) (S)-Methylmalonyl-CoA <=> (R)-Methylmalonyl-CoA. (R)-Methylmalonyl-CoA <=> (S)-Methylmalonyl-CoA (R02765, EC 5.1.99.1). Catalysed by methylmalonyl-CoA/ethylmalonyl-CoA epimerase: mce.
(14) (R)-Methylmalonyl-CoA <=> Succinyl-CoA (R00833, EC 5.4.99.2). Catalysed by methylmalonyl-CoA mutase: ETW24_07365.

Ectoine biosynthesis, aspartate => ectoine (module M00033, complete in this genome)
(1) L-Aspartate <=> 4-Phospho-L-aspartate. ATP + L-Aspartate <=> ADP + 4-Phospho-L-aspartate (R00480, EC 2.7.2.4). Catalysed by aspartate kinase: ETW24_06920, ETW24_21490.
(2) 4-Phospho-L-aspartate <=> L-Aspartate 4-semialdehyde. L-Aspartate 4-semialdehyde + Orthophosphate + NADP+ <=> 4-Phospho-L-aspartate + NADPH + H+ (R02291, EC 1.2.1.11). Catalysed by aspartate-semialdehyde dehydrogenase: ETW24_18145.
(3) L-Aspartate 4-semialdehyde <=> L-2,4-Diaminobutanoate. L-Glutamate + L-Aspartate 4-semialdehyde <=> 2-Oxoglutarate + L-2,4-Diaminobutanoate (R06977, EC 2.6.1.76). Catalysed by diaminobutyrate-2-oxoglutarate transaminase: ectB (ETW24_21500); L-2,4-diaminobutyrate transaminase: ETW24_15245.
(4) L-2,4-Diaminobutanoate <=> N(gamma)-Acetyldiaminobutyrate. L-2,4-Diaminobutanoate + Acetyl-CoA <=> N(gamma)-Acetyldiaminobutyrate + CoA (R06978, EC 2.3.1.178). Catalysed by L-2,4-diaminobutyric acid acetyltransferase: ectA (ETW24_21505).
(5) N(gamma)-Acetyldiaminobutyrate <=> Ectoine. N(gamma)-Acetyldiaminobutyrate <=> H2O + Ectoine (R06979, EC 4.2.1.108). Catalysed by L-ectoine synthase: ETW24_21495.

Pentose phosphate pathway, non-oxidative phase, fructose-6P => ribose-5P (module M00007, complete in this genome)
(1) D-Fructose 6-phosphate + D-Glyceraldehyde 3-phosphate <=> D-Erythrose 4-phosphate + D-Xylulose 5-phosphate (R01067, EC 2.2.1.1). Catalysed by transketolase: tkt (ETW24_10240).
(2) D-Erythrose 4-phosphate + D-Fructose 6-phosphate <=> Sedoheptulose 7-phosphate + D-Glyceraldehyde 3-phosphate. Sedoheptulose 7-phosphate + D-Glyceraldehyde 3-phosphate <=> D-Erythrose 4-phosphate + D-Fructose 6-phosphate (R08575, EC 2.2.1.2). Catalysed by transaldolase: fsa (ETW24_14790).
(3) Sedoheptulose 7-phosphate + D-Glyceraldehyde 3-phosphate <=> D-Ribose 5-phosphate + D-Xylulose 5-phosphate (R01641, EC 2.2.1.1). Catalysed by transketolase: tkt.
(4) D-Xylulose 5-phosphate <=> D-Ribulose 5-phosphate. D-Ribulose 5-phosphate <=> D-Xylulose 5-phosphate (R01529, EC 5.1.3.1). Catalysed by ribulose-phosphate 3-epimerase: ETW24_04445.
(5) D-Ribulose 5-phosphate <=> D-Ribose 5-phosphate. D-Ribose 5-phosphate <=> D-Ribulose 5-phosphate (R01056, EC 5.3.1.6). Catalysed by ribose 5-phosphate isomerase A: rpiA (ETW24_06725).

Denitrification, nitrate => nitrogen (module M00529, complete in this genome)
(1) Nitrate <=> Nitrite. Nitrite + Acceptor + H2O <=> Nitrate + Reduced acceptor (R00798, EC 1.7.99.-). Catalysed by assimilatory nitrate reductase catalytic subunit: ETW24_03570; nitrate reductase (cytochrome): napA (ETW24_18575); nitrate reductase (cytochrome), electron transfer subunit: ETW24_18570.
* Alternative to step 1: Nitrate => Nitrite. 2 Ferrocytochrome + Nitrate <=> 2 Ferricytochrome + Nitrite + H2O (R03071, EC 1.9.6.1). Catalysed by nitrate reductase (cytochrome): napA.
(2) Nitrite <=> Nitric oxide. Nitric oxide + H2O + Ferricytochrome c <=> Nitrite + Ferrocytochrome c + H+ (R00783, EC 1.7.2.1). Catalysed by nitrite reductase (NO-forming): nirK (ETW24_20215). Alternatively: Nitric oxide + H2O + Oxidized azurin <=> Nitrite + Reduced azurin + H+ (R00785, EC 1.7.2.1). Catalysed by nitrite reductase (NO-forming): nirK.
(3) Nitric oxide <=> Nitrous oxide. 2 Nitric oxide + 2 Ferrocytochrome c + 2 H+ <=> Nitrous oxide + 2 Ferricytochrome c + H2O (R00294, EC 1.7.2.5). Catalysed by nitric oxide reductase subunit C: ETW24_15135; nitric oxide reductase subunit B: ETW24_15130.
(4) Nitrous oxide <=> Nitrogen. Nitrogen + 2 Ferricytochrome c + H2O <=> Nitrous oxide + 2 Ferrocytochrome c + 2 H+ (R02804, EC 1.7.2.4). Catalysed by nitrous-oxide reductase: nosZ (ETW24_15650).

Entner-Doudoroff pathway, glucose-6P => glyceraldehyde-3P + pyruvate (module M00008, complete in this genome)
(1) beta-D-Glucose 6-phosphate <=> D-Glucono-1,5-lactone 6-phosphate. beta-D-Glucose 6-phosphate + NADP+ <=> D-Glucono-1,5-lactone 6-phosphate + NADPH + H+ (R02736, EC 1.1.1.363, 1.1.1.49). Catalysed by glucose-6-phosphate 1-dehydrogenase: zwf (ETW24_09390), zwf (ETW24_16465).
(2) D-Glucono-1,5-lactone 6-phosphate <=> 6-Phospho-D-gluconate. D-Glucono-1,5-lactone 6-phosphate + H2O <=> 6-Phospho-D-gluconate (R02035, EC 3.1.1.31). Catalysed by 6-phosphogluconolactonase: pgl (ETW24_09395).
(3) 6-Phospho-D-gluconate <=> 2-Dehydro-3-deoxy-6-phospho-D-gluconate. 6-Phospho-D-gluconate <=> 2-Dehydro-3-deoxy-6-phospho-D-gluconate + H2O (R02036, EC 4.2.1.12). Catalysed by phosphogluconate dehydratase: ETW24_16470.
(4) 2-Dehydro-3-deoxy-6-phospho-D-gluconate <=> D-Glyceraldehyde 3-phosphate + Pyruvate (R05605, EC 4.1.2.14). Catalysed by 2-dehydro-3-deoxyphosphogluconate aldolase / (4S)-4-hydroxy-2-oxoglutarate aldolase: eda (ETW24_16475).

Ectoine degradation, ectoine => aspartate (module M00919, complete in this genome)
(1) Ectoine <=> N(alpha)-Acetyl-L-2,4-diaminobutyrate. Ectoine + H2O <=> N(alpha)-Acetyl-L-2,4-diaminobutyrate (R09800, EC 3.5.4.44). Catalysed by ectoine hydrolase: doeA (ETW24_15270).
(2) N(alpha)-Acetyl-L-2,4-diaminobutyrate <=> L-2,4-Diaminobutanoate. N(alpha)-Acetyl-L-2,4-diaminobutyrate + H2O <=> L-2,4-Diaminobutanoate + Acetate (R09801, EC 3.5.1.125). Catalysed by N2-acetyl-L-2,4-diaminobutanoate deacetylase: doeB (ETW24_15265).
(3) L-2,4-Diaminobutanoate <=> L-Aspartate 4-semialdehyde. Reaction R06977 (ectB, ETW24_15245), as in step 3 of module M00033.
(4) L-Aspartate 4-semialdehyde <=> L-Aspartate. L-Aspartate 4-semialdehyde + NAD+ + H2O <=> L-Aspartate + NADH + H+ (R09805, EC 1.2.1.-). Catalysed by aspartate-semialdehyde dehydrogenase: ETW24_15250.

Dimethylsulfoniopropionate (DMSP) degradation, demethylation pathway, DMSP => methanethiol (module M00990, complete in this genome)
(1) S,S-Dimethyl-beta-propiothetin <=> 3-(Methylthio)propanoate. S,S-Dimethyl-beta-propiothetin + Tetrahydrofolate <=> 3-(Methylthio)propanoate + 5-Methyltetrahydrofolate (R10333, EC 2.1.1.269). Catalysed by dimethylsulfoniopropionate demethylase: ETW24_11110.
(2) 3-(Methylthio)propanoate <=> 3-(Methylthio)propanoyl-CoA. ATP + 3-(Methylthio)propanoate + CoA <=> AMP + Diphosphate + 3-(Methylthio)propanoyl-CoA (R10820, EC 6.2.1.44). Catalysed by 3-(methylthio)propionyl---CoA ligase: ETW24_08200.
(3) 3-(Methylthio)propanoyl-CoA <=> 3-(Methylthio)acryloyl-CoA. 3-(Methylthio)propanoyl-CoA + Acceptor <=> 3-(Methylthio)acryloyl-CoA + Reduced acceptor (R11130, EC 1.3.99.41). Catalysed by 3-(methylsulfanyl)propanoyl-CoA dehydrogenase: ETW24_03850, ETW24_05595, ETW24_08250.
(4) 3-(Methylthio)acryloyl-CoA <=> Methanethiol + Acetaldehyde. 3-(Methylthio)acryloyl-CoA + 2 H2O <=> Acetaldehyde + Methanethiol + CoA + CO2 (R10936, EC 4.2.1.155). Catalysed by (methylthio)acryloyl-CoA hydratase: ETW24_05600.

Assimilatory nitrate reduction, nitrate => ammonia (module M00531, complete in this genome)
(1) Nitrate <=> Nitrite. Reaction R00798 (ETW24_03570, napA, ETW24_18570), as in step 1 of module M00529.
(2) Nitrite <=> Ammonia. Ammonia + 3 NAD+ + 2 H2O <=> Nitrite + 3 NADH + 3 H+ (R00787, EC 1.7.1.4). Catalysed by nitrite reductase [NAD(P)H] small subunit: nirD (ETW24_03575); nitrite reductase [NAD(P)H] large subunit: ETW24_03580. Alternatively: Ammonia + 3 NADP+ + 2 H2O <=> Nitrite + 3 NADPH + 3 H+ (R00789, EC 1.7.1.4). Catalysed by nitrite reductase [NAD(P)H] small subunit: nirD; nitrite reductase [NAD(P)H] large subunit: ETW24_03580.

CAM (Crassulacean acid metabolism), dark (module M00168, complete in this genome)
(1) Phosphoenolpyruvate + CO2 <=> Oxaloacetate. Orthophosphate + Oxaloacetate <=> H2O + Phosphoenolpyruvate + CO2 (R00345, EC 4.1.1.31). Catalysed by phosphoenolpyruvate carboxylase: ETW24_17880.
(2) Oxaloacetate <=> (S)-Malate. (S)-Malate + NAD+ <=> Oxaloacetate + NADH + H+ (R00342, EC 1.1.1.37). Catalysed by malate dehydrogenase: mdh (ETW24_04105).

CAM (Crassulacean acid metabolism), light (module M00169, complete in this genome)
(1) (S)-Malate <=> Pyruvate + CO2. (S)-Malate + NADP+ <=> Pyruvate + CO2 + NADPH + H+ (R00216, EC 1.1.1.40). Catalysed by malate dehydrogenase (oxaloacetate-decarboxylating)(NADP+): ETW24_08160, ETW24_19890.
(2) Pyruvate <=> Phosphoenolpyruvate. ATP + Pyruvate + Orthophosphate <=> AMP + Phosphoenolpyruvate + Diphosphate (R00206, EC 2.7.9.1). Catalysed by pyruvate, orthophosphate dikinase: ETW24_14405.

3-Hydroxypropionate bi-cycle (module M00376, partly present)
(1) Acetyl-CoA <=> Malonyl-CoA. ATP + Acetyl-CoA + HCO3- <=> ADP + Orthophosphate + Malonyl-CoA (R00742, EC 6.4.1.2). Catalysed by acetyl-CoA carboxylase, biotin carboxylase subunit: accC (ETW24_08515); acetyl-CoA carboxylase carboxyl transferase subunit alpha: ETW24_03055; acetyl-CoA carboxylase carboxyl transferase subunit beta: ETW24_18280; acetyl-CoA carboxylase biotin carboxyl carrier protein: accB (ETW24_08520).
(2) Malonyl-CoA <=> 3-Oxopropanoate. Reaction R00740. No gene is listed for this step.
(3) 3-Oxopropanoate <=> 3-Hydroxypropanoate. Reaction R09289. No gene is listed for this step.
(4) 3-Hydroxypropanoate <=> 3-Hydroxypropionyl-CoA. Reaction R09286. No gene is listed for this step.
(5) 3-Hydroxypropionyl-CoA <=> Propenoyl-CoA. 3-Hydroxypropionyl-CoA <=> Propenoyl-CoA + H2O (R03045, EC 4.2.1.17). Catalysed by 3-hydroxyacyl-CoA dehydrogenase / enoyl-CoA hydratase / 3-hydroxybutyryl-CoA epimerase: ETW24_08220.
(6) Propenoyl-CoA <=> Propanoyl-CoA. Propanoyl-CoA + NADP+ <=> Propenoyl-CoA + NADPH + H+ (R00919, EC 1.3.1.-). Catalysed by acrylyl-CoA reductase (NADPH): ETW24_11105.
(7) Propanoyl-CoA <=> (S)-Methylmalonyl-CoA. Reaction R01859 (ETW24_07345, ETW24_07315), as in step 12 of module M00373.
(8) (S)-Methylmalonyl-CoA <=> (R)-Methylmalonyl-CoA. Reaction R02765 (mce), as in step 13 of module M00373.
(9) (R)-Methylmalonyl-CoA <=> Succinyl-CoA. Reaction R00833 (ETW24_07365), as in step 14 of module M00373.
(10) Succinyl-CoA <=> Succinate. Reaction R00406. No gene is listed for this step.
(11) Succinate <=> Fumarate. Quinone + Succinate <=> Hydroquinone + Fumarate (R02164, EC 1.3.5.1). Catalysed by succinate dehydrogenase flavoprotein subunit: ETW24_04190; succinate dehydrogenase iron-sulfur subunit: ETW24_04195; succinate dehydrogenase cytochrome b subunit: sdhC (ETW24_04180); succinate dehydrogenase membrane anchor subunit: sdhD (ETW24_04185).
(12) Fumarate <=> (S)-Malate. (S)-Malate <=> Fumarate + H2O (R01082, EC 4.2.1.2). Catalysed by fumarate hydratase, class II: fumC (ETW24_11160).
(13) (S)-Malate <=> L-Malyl-CoA. Reaction R00406. No gene is listed for this step.
(14) L-Malyl-CoA <=> Acetyl-CoA + Glyoxylate. Reaction R00473 (ETW24_03080, ETW24_17910), as in step 10 of module M00373.
(15) From the product of step 6: Propanoyl-CoA <=> L-erythro-3-Methylmalyl-CoA. Reaction R00934 (ETW24_03080, ETW24_17910), as in step 9 of module M00373.
(16) L-erythro-3-Methylmalyl-CoA <=> 2-Methylfumaryl-CoA. Reaction R05076 (ETW24_04135), as in step 8 of module M00373.
(17) 2-Methylfumaryl-CoA <=> 3-Methylfumaryl-CoA. Reaction R09283. No gene is listed for this step.
(18) 3-Methylfumaryl-CoA <=> (3S)-Citramalyl-CoA. 3-Methylfumaryl-CoA + H2O <=> (3S)-Citramalyl-CoA (R09282, EC 4.2.1.153). Catalysed by 3-methylfumaryl-CoA hydratase: ETW24_16585.
(19) (3S)-Citramalyl-CoA <=> Acetyl-CoA + Pyruvate (R00237, EC 4.1.3.25). Catalysed by malyl-CoA/(S)-citramalyl-CoA lyase: ETW24_03080, ETW24_17910.

Reductive pentose phosphate cycle (Calvin cycle) (module M00165, partly present)
(1) CO2 + D-Ribulose 1,5-bisphosphate <=> 3-Phospho-D-glycerate. Reaction R00024. No gene is listed for this step.
(2) 3-Phospho-D-glycerate <=> 3-Phospho-D-glyceroyl phosphate. ATP + 3-Phospho-D-glycerate <=> ADP + 3-Phospho-D-glyceroyl phosphate (R01512, EC 2.7.2.3). Catalysed by phosphoglycerate kinase: ETW24_10425.
(3) 3-Phospho-D-glyceroyl phosphate <=> D-Glyceraldehyde 3-phosphate. D-Glyceraldehyde 3-phosphate + Orthophosphate + NAD+ <=> 3-Phospho-D-glyceroyl phosphate + NADH + H+ (R01061, EC 1.2.1.12). Catalysed by glyceraldehyde 3-phosphate dehydrogenase (phosphorylating): gap (ETW24_04480), gap (ETW24_10255), ETW24_14925.
(4) D-Glyceraldehyde 3-phosphate <=> Glycerone phosphate (R01015, EC 5.3.1.1). Catalysed by triosephosphate isomerase (TIM): ETW24_12300.
(5) D-Glyceraldehyde 3-phosphate + Glycerone phosphate <=> D-Fructose 1,6-bisphosphate. D-Fructose 1,6-bisphosphate <=> Glycerone phosphate + D-Glyceraldehyde 3-phosphate (R01068, EC 4.1.2.13). Catalysed by fructose-bisphosphate aldolase, class I: ETW24_06630.
(6) D-Fructose 1,6-bisphosphate <=> D-Fructose 6-phosphate. D-Fructose 1,6-bisphosphate + H2O <=> D-Fructose 6-phosphate + Orthophosphate (R00762, EC 3.1.3.11). Catalysed by fructose-1,6-bisphosphatase II / sedoheptulose-1,7-bisphosphatase: glpX (ETW24_13850).
(7) D-Fructose 6-phosphate + D-Glyceraldehyde 3-phosphate <=> D-Erythrose 4-phosphate + D-Xylulose 5-phosphate. Reaction R01067 (tkt), as in step 1 of module M00007.
(8) D-Erythrose 4-phosphate + Glycerone phosphate <=> Sedoheptulose 1,7-bisphosphate. Sedoheptulose 1,7-bisphosphate <=> Glycerone phosphate + D-Erythrose 4-phosphate (R01829, EC 4.1.2.13). Catalysed by fructose-bisphosphate aldolase, class I: ETW24_06630.
(9) From the product of step 7: D-Erythrose 4-phosphate + D-Fructose 6-phosphate <=> Sedoheptulose 7-phosphate + D-Glyceraldehyde 3-phosphate. Reaction R08575 (fsa), as in step 2 of module M00007.
(10) From the product of step 8: Sedoheptulose 1,7-bisphosphate <=> Sedoheptulose 7-phosphate. Sedoheptulose 1,7-bisphosphate + H2O <=> Sedoheptulose 7-phosphate + Orthophosphate (R01845, EC 3.1.3.11, 3.1.3.37). Catalysed by fructose-1,6-bisphosphatase II / sedoheptulose-1,7-bisphosphatase: glpX.
(11) Sedoheptulose 7-phosphate + D-Glyceraldehyde 3-phosphate <=> D-Ribose 5-phosphate + D-Xylulose 5-phosphate. Reaction R01641 (tkt), as in step 3 of module M00007.
(12) D-Ribose 5-phosphate <=> D-Ribulose 5-phosphate. Reaction R01056 (rpiA), as in step 5 of module M00007.
(13) From the product of step 11: D-Xylulose 5-phosphate <=> D-Ribulose 5-phosphate. Reaction R01529 (ETW24_04445), as in step 4 of module M00007.
(14) D-Ribulose 5-phosphate <=> D-Ribulose 1,5-bisphosphate. Reaction R01523. No gene is listed for this step.

Methylaspartate cycle (module M00740, partly present)
(1) Oxaloacetate + Acetyl-CoA <=> Citrate. Citrate + CoA <=> Acetyl-CoA + H2O + Oxaloacetate (R00351, EC 2.3.3.1). Catalysed by citrate synthase: ETW24_10135.
(2) Citrate <=> cis-Aconitate. Citrate <=> cis-Aconitate + H2O (R01325, EC 4.2.1.3). Catalysed by aconitate hydratase: acnA (ETW24_10775).
(3) cis-Aconitate <=> Isocitrate. Isocitrate <=> cis-Aconitate + H2O (R01900, EC 4.2.1.3). Catalysed by aconitate hydratase: acnA.
(4) Isocitrate <=> Oxalosuccinate. Isocitrate + NADP+ <=> Oxalosuccinate + NADPH + H+ (R01899, EC 1.1.1.42). Catalysed by isocitrate dehydrogenase: ETW24_05230.
(5) Oxalosuccinate <=> 2-Oxoglutarate. Oxalosuccinate <=> 2-Oxoglutarate + CO2 (R00268, EC 1.1.1.42). Catalysed by isocitrate dehydrogenase: ETW24_05230.
(6) 2-Oxoglutarate <=> L-Glutamate. L-Glutamate + NADP+ + H2O <=> 2-Oxoglutarate + Ammonia + NADPH + H+ (R00248, EC 1.4.1.13, 1.4.1.3). Catalysed by glutamate dehydrogenase (NAD(P)+): ETW24_13785; glutamate synthase (NADPH) large chain: gltB (ETW24_19520); glutamate synthase (NADPH) small chain: ETW24_19530.
(7) L-Glutamate <=> L-threo-3-Methylaspartate. Reaction R00262. No gene is listed for this step.
(8) L-threo-3-Methylaspartate <=> Mesaconate. Reaction R03696. No gene is listed for this step.
(9) Mesaconate <=> 2-Methylfumaryl-CoA. Reaction R10904. No gene is listed for this step.
(10) 2-Methylfumaryl-CoA <=> L-erythro-3-Methylmalyl-CoA. Reaction R05076 (ETW24_04135), as in step 8 of module M00373.
(11) L-erythro-3-Methylmalyl-CoA <=> Glyoxylate. Reaction R00934 (ETW24_03080, ETW24_17910), as in step 9 of module M00373.
(12) Glyoxylate + Acetyl-CoA <=> L-Malyl-CoA. Reaction R00473 (ETW24_03080, ETW24_17910), as in step 10 of module M00373.
(13) L-Malyl-CoA <=> (S)-Malate. Reaction R10612 (ETW24_04120), as in step 11 of module M00373.
(14) (S)-Malate <=> Oxaloacetate. Reaction R00342 (mdh), as in step 2 of module M00168.

Pentose phosphate pathway (Pentose phosphate cycle) (module M00004, partly present)
(1) beta-D-Glucose 6-phosphate <=> D-Glucono-1,5-lactone 6-phosphate. Reaction R02736 (zwf), as in step 1 of module M00008. Alternatively: beta-D-Glucose 6-phosphate + NAD+ <=> D-Glucono-1,5-lactone 6-phosphate + NADH + H+ (R10907, EC 1.1.1.363). Catalysed by glucose-6-phosphate 1-dehydrogenase: zwf.
(2) D-Glucono-1,5-lactone 6-phosphate <=> 6-Phospho-D-gluconate. Reaction R02035 (pgl), as in step 2 of module M00008.
(3) 6-Phospho-D-gluconate <=> D-Ribulose 5-phosphate. Reaction R01528 or R10221. No gene is listed for this step.
(4) D-Ribulose 5-phosphate <=> D-Xylulose 5-phosphate. Reaction R01529 (ETW24_04445), as in step 4 of module M00007.
(5) From the product of step 3: D-Ribulose 5-phosphate <=> D-Ribose 5-phosphate. Reaction R01056 (rpiA), as in step 5 of module M00007.
(6) D-Ribose 5-phosphate + D-Xylulose 5-phosphate <=> Sedoheptulose 7-phosphate + D-Glyceraldehyde 3-phosphate. Reaction R01641 (tkt), as in step 3 of module M00007.
(7) Sedoheptulose 7-phosphate + D-Glyceraldehyde 3-phosphate <=> D-Erythrose 4-phosphate + D-Fructose 6-phosphate. Reaction R08575 (fsa), as in step 2 of module M00007.
(8) D-Erythrose 4-phosphate + D-Xylulose 5-phosphate <=> D-Fructose 6-phosphate + D-Glyceraldehyde 3-phosphate. Reaction R01067 (tkt), as in step 1 of module M00007.
(9) D-Fructose 6-phosphate <=> alpha-D-Glucose 6-phosphate. alpha-D-Glucose 6-phosphate <=> D-Fructose 6-phosphate (R13199, EC 5.3.1.9). Catalysed by glucose-6-phosphate isomerase: ETW24_09400.
(10) alpha-D-Glucose 6-phosphate <=> beta-D-Glucose 6-phosphate (R02739, EC 5.3.1.9). Catalysed by glucose-6-phosphate isomerase: ETW24_09400.

Reductive citrate cycle (Arnon-Buchanan cycle) (module M00173, partly present)
(1) Acetyl-CoA <=> Pyruvate. Reaction R01196 or R10866. No gene is listed for this step.
(2) Pyruvate <=> Phosphoenolpyruvate. Reaction R00206 (ETW24_14405), as in step 2 of module M00169.
(3) Phosphoenolpyruvate <=> Oxaloacetate. Reaction R00345 (ETW24_17880), as in step 1 of module M00168.
* Alternative to steps 2-3: Pyruvate <=> Oxaloacetate. ATP + Pyruvate + HCO3- <=> ADP + Orthophosphate + Oxaloacetate (R00344, EC 6.4.1.1). Catalysed by pyruvate carboxylase: ETW24_13270.
(4) Oxaloacetate <=> (S)-Malate. Reaction R00342 (mdh), as in step 2 of module M00168.
(5) (S)-Malate <=> Fumarate. Reaction R01082 (fumC), as in step 12 of module M00376.
(6) Fumarate <=> Succinate. Reaction R02164 (ETW24_04190, ETW24_04195, sdhC, sdhD), as in step 11 of module M00376.
(7) Succinate <=> Succinyl-CoA. ATP + Succinate + CoA <=> ADP + Orthophosphate + Succinyl-CoA (R00405, EC 6.2.1.5). Catalysed by succinyl-CoA synthetase alpha subunit: sucD (ETW24_04085); succinyl-CoA synthetase beta subunit: ETW24_04100.
(8) Succinyl-CoA <=> 2-Oxoglutarate. Reaction R01197. No gene is listed for this step.
(9) 2-Oxoglutarate <=> Isocitrate. Isocitrate + NADP+ <=> 2-Oxoglutarate + CO2 + NADPH + H+ (R00267, EC 1.1.1.42). Catalysed by isocitrate dehydrogenase: ETW24_05230.
(10) Isocitrate <=> cis-Aconitate. Reaction R01900 (acnA), as in step 3 of module M00740.
(11) cis-Aconitate <=> Citrate. Reaction R01325 (acnA), as in step 2 of module M00740.
(12) Citrate <=> (3S)-Citryl-CoA. Reaction R01322. No gene is listed for this step.
(13) (3S)-Citryl-CoA <=> Oxaloacetate + Acetyl-CoA. Reaction R00354. No gene is listed for this step.

Formaldehyde assimilation, serine pathway (module M00346, partly present)
(1) Glycine <=> L-Serine. 5,10-Methylenetetrahydrofolate + Glycine + H2O <=> Tetrahydrofolate + L-Serine (R00945, EC 2.1.2.1). Catalysed by glycine hydroxymethyltransferase: ETW24_08135, ETW24_17875.
(2) L-Serine <=> Hydroxypyruvate. L-Serine + Glyoxylate <=> Hydroxypyruvate + Glycine (R00588, EC 2.6.1.45). Catalysed by alanine-glyoxylate transaminase / serine-glyoxylate transaminase / serine-pyruvate transaminase: ETW24_21895.
(3) Hydroxypyruvate <=> D-Glycerate. D-Glycerate + NAD+ <=> Hydroxypyruvate + NADH + H+ (R01388, EC 1.1.1.26, 1.1.1.81). Catalysed by glyoxylate reductase: ETW24_05240; glyoxylate/hydroxypyruvate reductase: ETW24_01985, ETW24_14895.
(4) D-Glycerate <=> 2-Phospho-D-glycerate. D-Glycerate + ATP <=> 2-Phospho-D-glycerate + ADP (R08572, EC 2.7.1.165). Catalysed by glycerate 2-kinase: ETW24_17915.
(5) 2-Phospho-D-glycerate <=> Phosphoenolpyruvate. 2-Phospho-D-glycerate <=> Phosphoenolpyruvate + H2O (R00658, EC 4.2.1.11). Catalysed by enolase 1/2/3: ETW24_11545.
(6) Phosphoenolpyruvate <=> Oxaloacetate. Reaction R00345 (ETW24_17880), as in step 1 of module M00168.
(7) Oxaloacetate <=> (S)-Malate. Reaction R00342 (mdh), as in step 2 of module M00168.
(8) (S)-Malate <=> L-Malyl-CoA. ATP + (S)-Malate + CoA <=> ADP + Orthophosphate + L-Malyl-CoA (R01256, EC 6.2.1.9). Catalysed by malate-CoA ligase subunit alpha: sucD (ETW24_17890); malate-CoA ligase subunit beta: ETW24_17895.
(9) L-Malyl-CoA <=> Glyoxylate. Reaction R00473 (ETW24_03080, ETW24_17910), as in step 10 of module M00373.
(10) Glyoxylate <=> Glycine. Reaction R00588 (ETW24_21895), as in step 2 of module M00346.

Phenylacetate degradation, phenylaxetate => acetyl-CoA/succinyl-CoA (module M00878, partly present)
(1) Phenylacetic acid <=> Phenylacetyl-CoA. ATP + Phenylacetic acid + CoA <=> AMP + Diphosphate + Phenylacetyl-CoA (R02539, EC 6.2.1.30). Catalysed by phenylacetate-CoA ligase: paaF (ETW24_01870).
(2) Phenylacetyl-CoA <=> 2-(1,2-Epoxy-1,2-dihydrophenyl)acetyl-CoA. Phenylacetyl-CoA + Oxygen + NADPH + H+ <=> 2-(1,2-Epoxy-1,2-dihydrophenyl)acetyl-CoA + H2O + NADP+ (R09838, EC 1.14.13.149). Catalysed by ring-1,2-phenylacetyl-CoA epoxidase subunit PaaA: ETW24_04340, ETW24_04365; ring-1,2-phenylacetyl-CoA epoxidase subunit PaaB: ETW24_04360; ring-1,2-phenylacetyl-CoA epoxidase subunit PaaC: paaI (ETW24_04355); ring-1,2-phenylacetyl-CoA epoxidase subunit PaaD: paaJ (ETW24_04350); ring-1,2-phenylacetyl-CoA epoxidase subunit PaaE: ETW24_04345.
(3) 2-(1,2-Epoxy-1,2-dihydrophenyl)acetyl-CoA <=> 2-Oxepin-2(3H)-ylideneacetyl-CoA (R09837, EC 5.3.3.18). Catalysed by 2-(1,2-epoxy-1,2-dihydrophenyl)acetyl-CoA isomerase: ETW24_01860, ETW24_02545, ETW24_10145.
(4) 2-Oxepin-2(3H)-ylideneacetyl-CoA <=> 3-Oxo-5,6-dehydrosuberyl-CoA semialdehyde. 2-Oxepin-2(3H)-ylideneacetyl-CoA + H2O <=> 3-Oxo-5,6-dehydrosuberyl-CoA semialdehyde (R09836, EC 3.3.2.12). Catalysed by oxepin-CoA hydrolase / 3-oxo-5,6-dehydrosuberyl-CoA semialdehyde dehydrogenase: paaZ (ETW24_01855).
(5) 3-Oxo-5,6-dehydrosuberyl-CoA semialdehyde <=> 3-Oxo-5,6-dehydrosuberyl-CoA. 3-Oxo-5,6-dehydrosuberyl-CoA semialdehyde + NADP+ + H2O <=> 3-Oxo-5,6-dehydrosuberyl-CoA + NADPH + H+ (R09820, EC 1.2.1.91). Catalysed by oxepin-CoA hydrolase / 3-oxo-5,6-dehydrosuberyl-CoA semialdehyde dehydrogenase: paaZ.
(6) 3-Oxo-5,6-dehydrosuberyl-CoA <=> 5-Carboxy-2-pentenoyl-CoA. 3-Oxo-5,6-dehydrosuberyl-CoA + CoA <=> 5-Carboxy-2-pentenoyl-CoA + Acetyl-CoA (R09839, EC 2.3.1.223). Catalysed by 2-(1,2-epoxy-1,2-dihydrophenyl)acetyl-CoA isomerase: ETW24_01860, ETW24_02545, ETW24_10145.
(7) 5-Carboxy-2-pentenoyl-CoA <=> (3S)-3-Hydroxyadipyl-CoA. 5-Carboxy-2-pentenoyl-CoA + H2O <=> (3S)-3-Hydroxyadipyl-CoA (R06942, EC 4.2.1.17). Catalysed by 3-hydroxyacyl-CoA dehydrogenase / enoyl-CoA hydratase / 3-hydroxybutyryl-CoA epimerase: ETW24_08220.
(8) (3S)-3-Hydroxyadipyl-CoA <=> 3-Oxoadipyl-CoA. (3S)-3-Hydroxyadipyl-CoA + NAD+ <=> 3-Oxoadipyl-CoA + NADH + H+ (R06941, EC 1.1.1.157, 1.1.1.35). Catalysed by 3-hydroxybutyryl-CoA dehydrogenase: ETW24_00865; 3-hydroxyacyl-CoA dehydrogenase / enoyl-CoA hydratase / 3-hydroxybutyryl-CoA epimerase: ETW24_08220.
(9) 3-Oxoadipyl-CoA <=> Succinyl-CoA. Succinyl-CoA + Acetyl-CoA <=> CoA + 3-Oxoadipyl-CoA (R00829, EC 2.3.1.174). Catalysed by 3-oxoadipyl-CoA thiolase: pcaF (ETW24_04370).

Catechol ortho-cleavage, catechol => 3-oxoadipate (module M00568, partly present)
(1) Catechol <=> cis,cis-Muconate. Reaction R00817. No gene is listed for this step.
(2) cis,cis-Muconate <=> (S)-5-Oxo-2,5-dihydrofuran-2-acetate (R06989, EC 5.5.1.1). Catalysed by muconate cycloisomerase: ETW24_14225.
(3) (S)-5-Oxo-2,5-dihydrofuran-2-acetate <=> 2-Oxo-2,3-dihydrofuran-5-acetate. Reaction R06990. No gene is listed for this step.
(4) 2-Oxo-2,3-dihydrofuran-5-acetate <=> 3-Oxoadipate. 2-Oxo-2,3-dihydrofuran-5-acetate + H2O <=> 3-Oxoadipate (R02991, EC 3.1.1.24). Catalysed by 3-oxoadipate enol-lactonase: pcaD (ETW24_16195).

Further reactions
* Crotonoyl-CoA <=> (S)-3-Hydroxybutanoyl-CoA. (S)-3-Hydroxybutanoyl-CoA <=> Crotonoyl-CoA + H2O (R03026, EC 4.2.1.17). Catalysed by 3-hydroxyacyl-CoA dehydrogenase / enoyl-CoA hydratase / 3-hydroxybutyryl-CoA epimerase: ETW24_08220.
* (S)-3-Hydroxybutanoyl-CoA <=> Acetoacetyl-CoA. (S)-3-Hydroxybutanoyl-CoA + NAD+ <=> Acetoacetyl-CoA + NADH + H+ (R01975, EC 1.1.1.35). Catalysed by 3-hydroxyacyl-CoA dehydrogenase / enoyl-CoA hydratase / 3-hydroxybutyryl-CoA epimerase: ETW24_08220; 3-hydroxyacyl-CoA dehydrogenase: ETW24_01480, ETW24_02520, ETW24_04440.
* 2-Hydroxymuconate <=> gamma-Oxalocrotonate (R03966, EC 5.3.2.6). Catalysed by 4-oxalocrotonate tautomerase: ETW24_01620, ETW24_21395.
* 4-Hydroxy-2-oxopentanoate <=> Pyruvate + Acetaldehyde. Acetaldehyde + Pyruvate <=> 4-Hydroxy-2-oxopentanoate (R00750, EC 4.1.3.39). Catalysed by 4-hydroxy 2-oxovalerate aldolase: ETW24_22180, dmpG (ETW24_22845).
* Acetaldehyde <=> Acetyl-CoA. Acetaldehyde + CoA + NAD+ <=> Acetyl-CoA + NADH + H+ (R00228, EC 1.2.1.10). Catalysed by acetaldehyde dehydrogenase: ETW24_22850.
* 2-Hydroxy-5-methyl-cis,cis-muconate <=> 2-Oxo-5-methyl-cis-muconate (R05389, EC 5.3.2.6). Catalysed by 4-oxalocrotonate tautomerase: ETW24_01620, ETW24_21395.
* 5-Oxopentanoate <=> Glutarate. 5-Oxopentanoate + NAD+ + H2O <=> Glutarate + NADH + H+ (R02401, EC 1.2.1.20). Catalysed by succinate-semialdehyde dehydrogenase / glutarate-semialdehyde dehydrogenase: ETW24_01320, ETW24_16940.
* Glutaryl-CoA <=> Crotonoyl-CoA. Glutaryl-CoA + Electron-transferring flavoprotein <=> Crotonoyl-CoA + Reduced electron-transferring flavoprotein + CO2 (R02488, EC 1.3.8.6). Catalysed by glutaryl-CoA dehydrogenase: ETW24_09720, ETW24_16040.
* L-Pipecolate <=> (S)-2,3,4,5-Tetrahydropyridine-2-carboxylate. (S)-2,3,4,5-Tetrahydropyridine-2-carboxylate <=> L-Pipecolate (R08414). Catalysed by L-pipecolate oxidase: ETW24_21560.
* L-2-Aminoadipate 6-semialdehyde <=> L-2-Aminoadipate (R13037). Catalysed by L-aminoadipate-semialdehyde dehydrogenase: ETW24_21555.
* trans-Cinnamate <=> cis-3-(3-Carboxyethenyl)-3,5-cyclohexadiene-1,2-diol. trans-Cinnamate + Oxygen + NADH + H+ <=> cis-3-(3-Carboxyethenyl)-3,5-cyclohexadiene-1,2-diol + NAD+ (R06783, EC 1.14.12.19). Catalysed by 3-phenylpropionate/trans-cinnamate dioxygenase ferredoxin reductase component: ETW24_16720; 3-phenylpropionate/trans-cinnamate dioxygenase ferredoxin component: ETW24_08095.
* trans-3-Hydroxycinnamate <=> trans-2,3-Dihydroxycinnamate. trans-3-Hydroxycinnamate + Oxygen + NADH + H+ <=> trans-2,3-Dihydroxycinnamate + H2O + NAD+ (R06787, EC 1.14.13.127). Catalysed by 3-(3-hydroxy-phenyl)propionate hydroxylase: ETW24_00420.
* Acetyl phosphate <=> Acetyl-CoA. Acetyl-CoA + Orthophosphate <=> CoA + Acetyl phosphate (R00230, EC 2.3.1.8). Catalysed by phosphate acetyltransferase: pta (ETW24_16530).
* Acetate <=> Acetyl-CoA. ATP + Acetate + CoA <=> AMP + Diphosphate + Acetyl-CoA (R00235, EC 6.2.1.1). Catalysed by acetyl-CoA synthetase: acs (ETW24_08765), ETW24_12820.
* Formate + Tetrahydrofolate <=> 10-Formyltetrahydrofolate. Tetrahydrofolate + Formate + ATP <=> ADP + Orthophosphate + 10-Formyltetrahydrofolate (R00943, EC 6.3.4.3). Catalysed by formate--tetrahydrofolate ligase: ETW24_14680, ETW24_17945.
* 10-Formyltetrahydrofolate <=> 5,10-Methenyltetrahydrofolate. 5,10-Methenyltetrahydrofolate + H2O <=> 10-Formyltetrahydrofolate + H+ (R01655, EC 3.5.4.9). Catalysed by methylenetetrahydrofolate dehydrogenase (NADP+) / methenyltetrahydrofolate cyclohydrolase: folD (ETW24_14670), folD (ETW24_17935).
* 5,10-Methenyltetrahydrofolate <=> 5,10-Methylenetetrahydrofolate. 5,10-Methylenetetrahydrofolate + NADP+ <=> 5,10-Methenyltetrahydrofolate + NADPH (R01220, EC 1.5.1.5). Catalysed by methylenetetrahydrofolate dehydrogenase (NADP+) / methenyltetrahydrofolate cyclohydrolase: folD.
* 5,10-Methylenetetrahydrofolate <=> 5-Methyltetrahydrofolate. 5-Methyltetrahydrofolate + NAD+ <=> 5,10-Methylenetetrahydrofolate + NADH + H+ (R07168, EC 1.5.1.54). Catalysed by methylenetetrahydrofolate reductase (NADH): ETW24_09915, metF (ETW24_11880).
* Maleic acid <=> Fumarate (R01087, EC 5.2.1.1). Catalysed by maleate isomerase: ETW24_01780, ETW24_04895, ETW24_04940, eutA (ETW24_15285), ETW24_21035, ETW24_21405.
* (2R)-3-Sulfolactate <=> 3-Sulfopyruvate. (2R)-3-Sulfolactate + NAD+ <=> 3-Sulfopyruvate + NADH + H+ (R07136, EC 1.1.1.37). Catalysed by malate dehydrogenase: mdh.
* 3-Sulfopyruvate <=> Sulfoacetaldehyde. 3-Sulfopyruvate <=> Sulfoacetaldehyde + CO2 (R05774, EC 4.1.1.79). Catalysed by sulfopyruvate decarboxylase subunit alpha: comD (ETW24_02305); sulfopyruvate decarboxylase subunit beta: comE (ETW24_02300).
* D-Galactonate <=> 2-Dehydro-3-deoxy-D-galactonate. D-Galactonate <=> 2-Dehydro-3-deoxy-D-galactonate + H2O (R03033, EC 4.2.1.6). Catalysed by galactonate dehydratase: ETW24_16225, ETW24_20935.
* 2-Hydroxy-5-carboxymethylmuconate semialdehyde <=> 5-Carboxymethyl-2-hydroxymuconate. 2-Hydroxy-5-carboxymethylmuconate semialdehyde + NAD+ + H2O <=> 5-Carboxymethyl-2-hydroxymuconate + NADH + H+ (R04418, EC 1.2.1.60). Catalysed by 5-carboxymethyl-2-hydroxymuconic-semialdehyde dehydrogenase: hpaE (ETW24_18105).
* 5-Carboxymethyl-2-hydroxymuconate <=> 5-Carboxy-2-oxohept-3-enedioate (R04379, EC 5.3.3.10). Catalysed by 5-carboxymethyl-2-hydroxymuconate isomerase: ETW24_18100.
* Trimethylamine <=> 2-(Methylthio)ethanesulfonate. Trimethylamine + Coenzyme M <=> 2-(Methylthio)ethanesulfonate + Dimethylamine (R09124, EC 2.1.1.250). Catalysed by trimethylamine---corrinoid protein Co-methyltransferase: ETW24_01825, ETW24_09095, ETW24_09725, ETW24_13880, ETW24_15595, ETW24_20760, ETW24_21030, ETW24_21195, ETW24_22865.
* 3-Oxopropanoate <=> Acetyl-CoA. 3-Oxopropanoate + CoA + NAD+ <=> Acetyl-CoA + CO2 + NADH + H+ (R00705, EC 1.2.1.18, 1.2.1.27). Catalysed by malonate-semialdehyde dehydrogenase (acetylating) / methylmalonate-semialdehyde dehydrogenase: ETW24_10275.
* 3-Oxopropanoate <=> Acetyl-CoA. 3-Oxopropanoate + CoA + NADP+ <=> Acetyl-CoA + CO2 + NADPH + H+ (R00706, EC 1.2.1.18). Catalysed by malonate-semialdehyde dehydrogenase (acetylating) / methylmalonate-semialdehyde dehydrogenase: ETW24_10275.
* Oxaloacetate <=> Phosphoenolpyruvate. ATP + Oxaloacetate <=> ADP + Phosphoenolpyruvate + CO2 (R00341, EC 4.1.1.49). Catalysed by phosphoenolpyruvate carboxykinase (ATP): ETW24_00825.
* Sulfate <=> Adenylyl sulfate. ATP + Sulfate <=> Diphosphate + Adenylyl sulfate (R00529, EC 2.7.7.4). Catalysed by sulfate adenylyltransferase: ETW24_06130.
* 3'-Phosphoadenylyl sulfate <=> Sulfite. Thioredoxin + 3'-Phosphoadenylyl sulfate <=> Thioredoxin disulfide + Sulfite + Adenosine 3',5'-bisphosphate (R02021, EC 1.8.4.8). Catalysed by phosphoadenosine phosphosulfate reductase: ETW24_12355.
